lysine synthesis in an organism or community that the file does not name
Subsystem of Model Exported from COBRA Toolbox (emilpaulitz/PCM), a genome-scale metabolic model of an organism or community that the file does not name. It holds 4 reactions and 4 genes.

reaction | equation | compartment | EC | gene rule | PMID
Tetrahydrodipicolinate synthase | Pyruvate + Aspartate 4-semialdehyde + 0.020126 prot_G00613 → H2O, water + H+, proton + (2S,4S)-4-Hydroxy-2,3,4,5-tetrahydrodipicolinate | chloroplast | 4.3.3.7 | ATSus_1_2G44340 | -
DAP aminotransferase | H2O, water + Glutamate + H+, proton + 2,3,4,5-Tetrahydrodipicolinate + 0.614693 prot_G01184 → alpha-Ketoglutarate, 2-Oxoglutarate + Diaminopimelate | chloroplast | 2.6.1.83 | ATSus_1_4G40970 | -
DAP decarboxylase | H+, proton + meso-Diaminopimelate + 0.795243 prot_G00896 → CO2, carbon dioxide + Lysine | chloroplast | 4.1.1.20 | ATSus_1_3G23510 | -
DAP decarboxylase | H+, proton + meso-Diaminopimelate + 0.803124 prot_G01343 → CO2, carbon dioxide + Lysine | chloroplast | 4.1.1.20 | ATSus_1_5G20040 | -